One subsystem of AGORA 1.03 Enterococcus faecalis OG1RF, ATCC 47077, a genome-scale metabolic model of Enterococcus faecalis OG1RF, ATCC 47077: 3 reactions and 3 genes.

1. 4-Hydroxy-L-threonine synthase, EC 4.2.3, 4.2.3.1
   H2O + O-Phospho-4-hydroxy-L-threonine -> 4-Hydroxy-L-threonine + phosphate  (cytosol)
   Genes: 474186.10.peg.1822

2. Erythrose 4-phosphate dehydrogenase, EC 1.2.1.72
   D-Erythrose 4-phosphate + H2O + NAD+ <-> 4-Phospho-D-erythronate + 2 H+ + NADH  (cytosol)
   Genes: 474186.10.peg.1597 or 474186.10.peg.1223

3. Pyridoxine biosynthesis glutamine amidotransferase
   Glyceraldehyde 3-phosphate + L-glutamine + D-ribulose 5-phosphate(2-) -> L-glutamate(1-) + 3 H2O + H+ + phosphate + Pyridoxal 5-phosphate  (cytosol)

Subsystem: Vitamin B6 metabolism